Pathway: Biosynthesis of nucleotide sugars - Micrococcus yunnanensis
KEGG pathway myu01250
Organism: Micrococcus yunnanensis (Prokaryotes > Bacteria > Actinomycetota > Micrococcus)
Projected from a reference pathway through KEGG orthologs, so not all of it need apply to this organism.
Only part of this genome's gene assignments is listed here.
Class: Pathway map

[UDP-MurNAc biosynthesis, Fru-6P => UDP-MurNAc (module M00995, complete in this genome)]
1. D-Fructose 6-phosphate => D-Glucosamine 6-phosphate. L-Glutamine + D-Fructose 6-phosphate <=> L-Glutamate + D-Glucosamine 6-phosphate (R00768, EC 2.6.1.16). Catalysed by glutamine---fructose-6-phosphate transaminase (isomerizing): glmS (M8233_08010).
2. D-Glucosamine 6-phosphate => alpha-D-Glucosamine 1-phosphate. alpha-D-Glucosamine 1-phosphate <=> D-Glucosamine 6-phosphate (R02060, EC 5.4.2.10). Catalysed by phosphoglucosamine mutase: glmM (M8233_08040).
3. alpha-D-Glucosamine 1-phosphate => N-Acetyl-alpha-D-glucosamine 1-phosphate. Acetyl-CoA + alpha-D-Glucosamine 1-phosphate <=> CoA + N-Acetyl-alpha-D-glucosamine 1-phosphate (R05332, EC 2.3.1.157). Catalysed by bifunctional UDP-N-acetylglucosamine pyrophosphorylase / glucosamine-1-phosphate N-acetyltransferase: glmU (M8233_02490).
4. N-Acetyl-alpha-D-glucosamine 1-phosphate => UDP-N-acetyl-alpha-D-glucosamine. UTP + N-Acetyl-alpha-D-glucosamine 1-phosphate <=> Diphosphate + UDP-N-acetyl-alpha-D-glucosamine (R00416, EC 2.7.7.23). Catalysed by bifunctional UDP-N-acetylglucosamine pyrophosphorylase / glucosamine-1-phosphate N-acetyltransferase: glmU.
5. UDP-N-acetyl-alpha-D-glucosamine => UDP-N-acetyl-3-(1-carboxyvinyl)-D-glucosamine. Phosphoenolpyruvate + UDP-N-acetyl-alpha-D-glucosamine <=> UDP-N-acetyl-3-(1-carboxyvinyl)-D-glucosamine + Orthophosphate (R00660, EC 2.5.1.7). Catalysed by UDP-N-acetylglucosamine 1-carboxyvinyltransferase: murA (M8233_04115).
6. UDP-N-acetyl-3-(1-carboxyvinyl)-D-glucosamine => UDP-N-acetylmuramate. UDP-N-acetylmuramate + NAD+ <=> UDP-N-acetyl-3-(1-carboxyvinyl)-D-glucosamine + NADH + H+ (R03191, EC 1.3.1.98). Catalysed by UDP-N-acetylmuramate dehydrogenase: M8233_08370. Alternatively: UDP-N-acetylmuramate + NADP+ <=> UDP-N-acetyl-3-(1-carboxyvinyl)-D-glucosamine + NADPH + H+ (R03192, EC 1.3.1.98). Catalysed by UDP-N-acetylmuramate dehydrogenase: M8233_08370.

[dTDP-L-Rha biosynthesis, Glc-1P => dTDP-L-Rha (module M00793, complete in this genome)]
1. D-Glucose 1-phosphate => dTDP-glucose. dTTP + D-Glucose 1-phosphate <=> Diphosphate + dTDP-glucose (R02328, EC 2.7.7.24). Catalysed by glucose-1-phosphate thymidylyltransferase: rfbA (M8233_02580).
2. dTDP-glucose => dTDP-4-oxo-6-deoxy-D-glucose. dTDP-glucose <=> dTDP-4-oxo-6-deoxy-D-glucose + H2O (R06513, EC 4.2.1.46). Catalysed by dTDP-glucose 4,6-dehydratase: rfbB (M8233_02610).
3. dTDP-4-oxo-6-deoxy-D-glucose <=> dTDP-4-dehydro-beta-L-rhamnose (R06514, EC 5.1.3.13). Catalysed by dTDP-4-dehydrorhamnose 3,5-epimerase/reductase: M8233_02615.
4. dTDP-4-dehydro-beta-L-rhamnose => dTDP-L-rhamnose. dTDP-L-rhamnose + NADP+ <=> dTDP-4-dehydro-beta-L-rhamnose + NADPH + H+ (R02777, EC 1.1.1.133). Catalysed by dTDP-4-dehydrorhamnose 3,5-epimerase/reductase: M8233_02615.

[UDP-Glc biosynthesis, Glc => UDP-Glc (module M00549, complete in this genome)]
1. alpha-D-Glucose => alpha-D-Glucose 6-phosphate. Polyphosphate + alpha-D-Glucose <=> Polyphosphate + alpha-D-Glucose 6-phosphate (R02189, EC 2.7.1.63). Catalysed by polyphosphate glucokinase: M8233_06460.
2. alpha-D-Glucose 6-phosphate => D-Glucose 1-phosphate. D-Glucose 1-phosphate <=> alpha-D-Glucose 6-phosphate (R00959, EC 5.4.2.2). Catalysed by phosphoglucomutase: pgm (M8233_00250).
3. D-Glucose 1-phosphate => UDP-glucose. UTP + D-Glucose 1-phosphate <=> Diphosphate + UDP-glucose (R00289, EC 2.7.7.9). Catalysed by UTP--glucose-1-phosphate uridylyltransferase: galU (M8233_04170).

[GDP-Man biosynthesis, Fru-6P => GDP-Man (module M01000, complete in this genome)]
1. D-Fructose 6-phosphate <=> D-Mannose 6-phosphate. D-Mannose 6-phosphate <=> D-Fructose 6-phosphate (R00772, EC 5.3.1.8). Catalysed by mannose-6-phosphate isomerase: manA (M8233_02380).
2. D-Mannose 6-phosphate <=> D-Mannose 1-phosphate (R01818, EC 5.4.2.8). Catalysed by phosphomannomutase: M8233_01535, M8233_02710.
3. D-Mannose 1-phosphate => GDP-mannose. GTP + D-Mannose 1-phosphate <=> Diphosphate + GDP-mannose (R00885, EC 2.7.7.13). Catalysed by mannose-1-phosphate guanylyltransferase: M8233_02205.

[UDP-ManNAcA biosynthesis, UDP-GlcNAc => UDP-ManNAcA (module M01014, complete in this genome)]
1. UDP-N-acetyl-alpha-D-glucosamine <=> UDP-N-acetyl-D-mannosamine (R00420, EC 5.1.3.14). Catalysed by UDP-N-acetylglucosamine 2-epimerase (non-hydrolysing): wecB (M8233_04235).
2. UDP-N-acetyl-D-mannosamine => UDP-N-acetyl-D-mannosaminouronate. UDP-N-acetyl-D-mannosamine + 2 NAD+ + H2O <=> UDP-N-acetyl-D-mannosaminouronate + 2 NADH + 2 H+ (R03317, EC 1.1.1.336). Catalysed by UDP-N-acetyl-D-mannosaminuronic acid dehydrogenase: wecC (M8233_04210).

[Further reactions]
  UDP-glucose => UDP-glucuronate. UDP-glucose + H2O + 2 NAD+ <=> UDP-glucuronate + 2 NADH + 2 H+ (R00286, EC 1.1.1.22). Catalysed by UDPglucose 6-dehydrogenase: M8233_04095.
  UDP-glucose <=> UDP-alpha-D-galactose (R00291, EC 5.1.3.2). Catalysed by UDP-glucose 4-epimerase: galE (M8233_04215), galE (M8233_08015).
  D-Glucose 1-phosphate => ADP-glucose. ATP + D-Glucose 1-phosphate <=> Diphosphate + ADP-glucose (R00948, EC 2.7.7.27). Catalysed by glucose-1-phosphate adenylyltransferase: M8233_01450, glgC (M8233_05530).
  alpha-D-Glucose 6-phosphate <=> D-Fructose 6-phosphate (R13199, EC 5.3.1.9). Catalysed by glucose-6-phosphate isomerase: M8233_05395.
  D-Fructose => D-Fructose 6-phosphate. ATP + D-Fructose <=> ADP + D-Fructose 6-phosphate (R00760, EC 2.7.1.4). Catalysed by fructokinase: M8233_00190.

[Modules complete in this genome]
  UDP-Glc biosynthesis, Glc => UDP-Glc (M00549)
  dTDP-L-Rha biosynthesis, Glc-1P => dTDP-L-Rha (M00793)
  UDP-GlcNAc biosynthesis, prokaryotes, Fru-6P => UDP-GlcNAc (M00909)
  UDP-MurNAc biosynthesis, Fru-6P => UDP-MurNAc (M00995)
  UDP-ManNAcA biosynthesis, UDP-GlcNAc => UDP-ManNAcA (M01014)
  GDP-Man biosynthesis, Fru-6P => GDP-Man (M01000)
